AUG25_reduced_model_CF_ZeLa_P4_Bio147 (LewisLabUCSD/iCHO3K): TRANSPORT, MITOCHONDRIAL (part 2 of 2)
Organism: an organism or community that the file does not name
287 reactions and 64 genes.

141. citrate transport, mitochondrial (CITtbm)
   citrate [cytosol] + phosphoenolpyruvate [mitochondrion] <=> citrate [mitochondrion] + phosphoenolpyruvate [cytosol]
   Genes: Slc25a1

142. Citrate/succinate carrier, mitochondrial (r0915)
   succinate [mitochondrion] + citrate [cytosol] <=> succinate [cytosol] + citrate [mitochondrion]
   Genes: Slc25a1

143. Isocitrate/citrate carrier, mitochondrial (r0917)
   citrate [cytosol] + isocitrate [mitochondrion] <=> citrate [mitochondrion] + isocitrate [cytosol]
   Genes: Slc25a1

144. Mitochondrial Carrier (MC) TCDB:2.A.29.7.2 (r2374)
   citrate [mitochondrion] + oxalate [cytosol] <=> citrate [cytosol] + oxalate [mitochondrion]
   Genes: Slc25a1

145. HMR 4964 (HMR_4964)
   proton [cytosol] + citrate [cytosol] + (s)-malate(2-) [mitochondrion] => proton [mitochondrion] + citrate [mitochondrion] + (s)-malate(2-) [cytosol]
   Genes: Slc25a1

146. Malate:sulfite antiport, mitochondrial (MALSO3tm)
   sulfite [mitochondrion] + (s)-malate(2-) [cytosol] <=> sulfite [cytosol] + (s)-malate(2-) [mitochondrion]
   Genes: Slc25a10

147. malate transport, mitochondrial (MALtm)
   phosphate [mitochondrion] + (s)-malate(2-) [cytosol] <=> phosphate [cytosol] + (s)-malate(2-) [mitochondrion]
   Genes: Slc25a10

148. Malate:thiosulfate antiport, mitochondrial (MALTSULtm)
   thiosulfate [mitochondrion] + (s)-malate(2-) [cytosol] <=> (s)-malate(2-) [mitochondrion] + thiosulfate [cytosol]
   Genes: Slc25a10

149. Isocitrate/malate carrier, mitochondrial (r0913)
   isocitrate [mitochondrion] + (s)-malate(2-) [cytosol] <=> isocitrate [cytosol] + (s)-malate(2-) [mitochondrion]
   Genes: Slc25a1

150. Mitochondrial Carrier (MC) TCDB:2.A.29.7.2 (r2375)
   succinate [cytosol] + isocitrate [mitochondrion] <=> succinate [mitochondrion] + isocitrate [cytosol]
   Genes: Slc25a1

151. Mitochondrial Carrier (MC) TCDB:2.A.29.7.2 (r2376)
   isocitrate [mitochondrion] + oxalate [cytosol] <=> isocitrate [cytosol] + oxalate [mitochondrion]
   Genes: Slc25a1

152. Mitochondrial Carrier (MC) TCDB:2.A.29.7.2 (r2385)
   proton [cytosol] + 2-oxoglutarate [mitochondrion] + isocitrate [cytosol] => proton [mitochondrion] + 2-oxoglutarate [cytosol] + isocitrate [mitochondrion]
   Genes: Slc25a1

153. Mitochondrial Carrier (MC) TCDB:2.A.29.2.7 (r2419)
   2-oxoglutarate [cytosol] + phosphate [mitochondrion] <=> 2-oxoglutarate [mitochondrion] + phosphate [cytosol]
   Genes: Slc25a10

154. Mitochondrial Carrier (MC) TCDB:2.A.29.7.2 (r2381)
   proton [cytosol] + 2-oxoglutarate [mitochondrion] + citrate [cytosol] => proton [mitochondrion] + 2-oxoglutarate [cytosol] + citrate [mitochondrion]
   Genes: Slc25a1

155. Mitochondrial Carrier (MC) TCDB:2.A.29.2.1 (r2520)
   2-oxoglutarate [mitochondrion] + reduced glutathione [cytosol] <=> 2-oxoglutarate [cytosol] + reduced glutathione [mitochondrion]
   Genes: Slc25a11

156. Mitochondrial Carrier (MC) TCDB:2.A.29.2.7 (r0885)
   reduced glutathione [cytosol] + phosphate [mitochondrion] <=> phosphate [cytosol] + reduced glutathione [mitochondrion]
   Genes: Slc25a10

157. Mitochondrial Carrier (MC) TCDB:2.A.29.7.2 (r2393)
   isocitrate [mitochondrion] + phosphoenolpyruvate [cytosol] <=> isocitrate [cytosol] + phosphoenolpyruvate [mitochondrion]
   Genes: Slc25a1

158. Mitochondrial Carrier (MC) TCDB:2.A.29.7.2 (r2386)
   proton [cytosol] + succinate [mitochondrion] + isocitrate [cytosol] => proton [mitochondrion] + succinate [cytosol] + isocitrate [mitochondrion]
   Genes: Slc25a1

159. Mitochondrial Carrier (MC) TCDB:2.A.29.2.2 (r0830)
   succinate [cytosol] + sulfite [mitochondrion] <=> succinate [mitochondrion] + sulfite [cytosol]
   Genes: Slc25a10

160. Sulfite/malonoate carrier, mitochondrial (r0836)
   sulfite [mitochondrion] + malonate; propanedioate [cytosol] <=> sulfite [cytosol] + malonate; propanedioate [mitochondrion]
   Genes: Slc25a10

161. Pi/malonoate carrier, mitochondrial (r0834)
   phosphate [mitochondrion] + malonate; propanedioate [cytosol] <=> phosphate [cytosol] + malonate; propanedioate [mitochondrion]
   Genes: Slc25a10

162. Sulfate/malonoate carrier, mitochondrial (r0835)
   sulfate [mitochondrion] + malonate; propanedioate [cytosol] <=> sulfate [cytosol] + malonate; propanedioate [mitochondrion]
   Genes: Slc25a10

163. Mitochondrial Carrier (MC) TCDB:2.A.29.7.2 (r2382)
   proton [cytosol] + succinate [mitochondrion] + citrate [cytosol] => proton [mitochondrion] + succinate [cytosol] + citrate [mitochondrion]
   Genes: Slc25a1

164. Mitochondrial Carrier (MC) TCDB:2.A.29.7.2 (r2387)
   proton [cytosol] + isocitrate [cytosol] + (s)-malate(2-) [mitochondrion] => proton [mitochondrion] + isocitrate [mitochondrion] + (s)-malate(2-) [cytosol]
   Genes: Slc25a1

165. Mitochondrial Carrier (MC) TCDB:2.A.29.7.2 (r2388)
   proton [cytosol] + isocitrate [cytosol] + oxalate [mitochondrion] => proton [mitochondrion] + isocitrate [mitochondrion] + oxalate [cytosol]
   Genes: Slc25a1

166. Mitochondrial Carrier (MC) TCDB:2.A.29.2.7 (r2420)
   phosphate [mitochondrion] + oxalate [cytosol] <=> phosphate [cytosol] + oxalate [mitochondrion]
   Genes: Slc25a10

167. Mitochondrial Carrier (MC) TCDB:2.A.29.7.2 (r2384)
   proton [cytosol] + citrate [cytosol] + oxalate [mitochondrion] => proton [mitochondrion] + citrate [mitochondrion] + oxalate [cytosol]
   Genes: Slc25a1

168. Mitochondrial Carrier (MC) TCDB:2.A.29.7.2 (r2392)
   proton [cytosol] + oxalate [mitochondrion] + cis-aconitate(3-); (1z)-prop-1-ene-1,2,3-tricarboxylat [cytosol] => proton [mitochondrion] + oxalate [cytosol] + cis-aconitate(3-); (1z)-prop-1-ene-1,2,3-tricarboxylat [mitochondrion]
   Genes: Slc25a1

169. Mitochondrial Carrier (MC) TCDB:2.A.29.7.2 (r2391)
   proton [cytosol] + (s)-malate(2-) [mitochondrion] + cis-aconitate(3-); (1z)-prop-1-ene-1,2,3-tricarboxylat [cytosol] => proton [mitochondrion] + (s)-malate(2-) [cytosol] + cis-aconitate(3-); (1z)-prop-1-ene-1,2,3-tricarboxylat [mitochondrion]
   Genes: Slc25a1

170. L-glutamine transport via electroneutral transporter (GLNtm)
   l-glutamine [cytosol] => l-glutamine [mitochondrion]

171. glyoxylate transport, mitochondrial (GLXtm)
   glyoxylate [cytosol] <=> glyoxylate [mitochondrion]

172. glycerol transport (GLYCtm)
   glycerol [cytosol] <=> glycerol [mitochondrion]

173. guanosine facilated transport in mitochondria (GSNtm)
   guanosine [cytosol] <=> guanosine [mitochondrion]
   Genes: LOC100754792

174. GTP diffusion in mitochondrion (GTPtm)
   gtp c10h12n5o14p3 [cytosol] <=> gtp c10h12n5o14p3 [mitochondrion]
   Genes: Slc25a36

175. Hydrogen sulfide diffusion between the cytosol and mitochondria (H2St_m)
   hydrosulfide [cytosol] => hydrosulfide [mitochondrion]

176. 7Alpha-Hydroxycholest-4-En-3-One 12Alpha-Hydroxylase (HMR_1630)
   (25r)-3alpha,7alpha,12alpha-trihydroxy-5beta-cholestan-26-oyl coenzyme a [cytosol] <=> (25r)-3alpha,7alpha,12alpha-trihydroxy-5beta-cholestan-26-oyl coenzyme a [mitochondrion]
   Genes: LOC100770995

177. Cholate Coenzyme A Ligase (HMR_1666)
   cholate c [mitochondrion] => cholate c [cytosol]
   Genes: Slc27a5 or Slc27a2

178. Propanoyl Coenzyme A C-Acyltransferase (HMR_1694)
   3alpha,7alpha-dihydroxy-5beta-cholestanate [cytosol] <=> 3alpha,7alpha-dihydroxy-5beta-cholestanate [mitochondrion]
   Genes: LOC100754813 or Hadhb or Myo5b or Acaa2

179. HMR 4756 (HMR_4756)
   protoporphyrin [cytosol] <=> protoporphyrin [mitochondrion]
   Genes: Abcb6

180. HMR_5420
   iron (fe2+) [cytosol] => iron (fe2+) [mitochondrion]
   Genes: Slc25a37 or Slc25a28

181. HMR 7757 (HMR_7757)
   proton [cytosol] + succinyl coenzyme a [cytosol] <=> proton [mitochondrion] + succinyl-coa [mitochondrion]
   Genes: Dbi

182. HMR 7758 (HMR_7758)
   proton [cytosol] + choloyl-coa(4-) [cytosol] <=> proton [mitochondrion] + choloyl-coa(4-) [mitochondrion]
   Genes: Dbi

183. Transport of Trans-Delta-2-Heptadecanoic Acid, Mitochondrial (HPDECEtm)
   proton [cytosol] + trans-delta-2-heptadecanoic acid [mitochondrion] => proton [mitochondrion] + trans-delta-2-heptadecanoic acid [cytosol]
   Genes: Ucp1

184. Uncoupling protein (Htm)
   proton [mitochondrial intermembrane space] => proton [mitochondrion]
   Genes: Slc25a14 or Ucp3 or Ucp3 or LOC100758980 or Slc25a14 or Ucp1 or Slc25a27

185. Indole 3 acetate mitochondrial transport via diffusion (IND3ACtm)
   indole 3 acetate c10h8no2 [cytosol] <=> indole 3 acetate c10h8no2 [mitochondrion]

186. ITP diffusion in mitochondrion (ITPtm)
   itp c10h11n4o14p3 [cytosol] <=> itp(3-) [mitochondrion]
   Genes: Slc25a36

187. L-lactate transport, mitochondrial (L_LACtm)
   proton [cytosol] + (s)-lactate [cytosol] <=> proton [mitochondrion] + (s)-lactate [mitochondrion]
   Genes: Slc16a1

188. Lysine mitochondrial transport via ornithine carrier (LYStm)
   proton [mitochondrion] + l-lysinium(1+) [cytosol] <=> proton [cytosol] + l-lysinium(1+) [mitochondrion]
   Genes: Slc25a15

189. transport of NAD into mitochondria (NADtm)
   nicotinamide adenine dinucleotide [cytosol] <=> nicotinamide adenine dinucleotide [mitochondrion]
   Genes: LOC100754521

190. sodium proton antiporter (H:NA is 1:1) (NAtm)
   proton [mitochondrion] + sodium [cytosol] <=> proton [cytosol] + sodium (1+) [mitochondrion]
   Genes: Slc9b2

191. Transport of 2-hydroxyglutarate, Mitochondrial (2HOGNatm)
   sodium [cytosol] + 2-hydroxyglutarate [cytosol] <=> sodium (1+) [mitochondrion] + 2-hydroxyglutarate [mitochondrion]

192. phosphatidylcholine flippase (PCFLOPm)
   atp c10h12n5o13p3 [cytosol] + h2o [cytosol] + phosphatidylcholine [mitochondrion] => proton [cytosol] + phosphate [cytosol] + adp c10h12n5o10p2 [cytosol] + phosphatidylcholine [cytosol]
   Genes: (Atp8a1 or Atp8a2 or Atp8b1 or Atp8b2 or Atp8b3 or Atp8b4 or Atp9b or Atp10a or Atp10b or Atp11a or Atp11b or Atp11c) and (Tmem30a or Tmem30b)

193. Heme transport to cytosol via ABC system (PHEMEtabc)
   atp c10h12n5o13p3 [cytosol] + h2o [cytosol] + protoheme c34h30fen4o4 [mitochondrion] => proton [cytosol] + phosphate [cytosol] + adp c10h12n5o10p2 [cytosol] + protoheme c34h30fen4o4 [cytosol]
   Genes: Abcb7

194. Transport of Phenylpyruvate via Proton Symport, Mitochondrial (PHPYRtm)
   proton [mitochondrion] + phenylpyruvate [mitochondrion] <=> proton [cytosol] + phenylpyruvate [cytosol]
   Genes: Mpc1 or Mpc2

195. phosphate transporter, mitochondrial (PIt2m)
   proton [cytosol] + phosphate [cytosol] <=> proton [mitochondrion] + phosphate [mitochondrion]
   Genes: Slc25a3

196. Postulated transport reaction (PostulatedtRXN20)
   9-octadecenoyl-coa; cis-9-octadecenoyl-coa [cytosol] <=> 9-octadecenoyl-coa; cis-9-octadecenoyl-coa [mitochondrion]

197. phosphatidylserine flippase (PSFLIPm)
   atp c10h12n5o13p3 [cytosol] + h2o [cytosol] + phosphatidylserine [cytosol] => proton [cytosol] + phosphate [cytosol] + adp c10h12n5o10p2 [cytosol] + phosphatidylserine [mitochondrion]
   Genes: Atp8a2 or Atp10a or Atp8a1

198. pyruvate mitochondrial transport via proton symport (PYRt2m)
   proton [cytosol] + pyruvate [cytosol] <=> pyruvate [mitochondrion] + proton [mitochondrion]
   Genes: Slc16a1

199. pyruvate transport, mitochondrial (PYRtm)
   pyruvate [cytosol] <=> pyruvate [mitochondrion]
   Genes: Mpc1 and Mpc2

200. SameRxns016
   octadecenoate (n-c18:1); cis-9-octadecenoate [mitochondrion] <=> octadecenoate (n-c18:1) [extracellular space]

201. SameRxns017
   behenate, docosanoate [mitochondrion] <=> behenate, docosanoate [extracellular space]

202. SameRxns023
   hexacosanoyl-coa (n-c26:0coa) [mitochondrion] <=> hexacosanoyl coa n c260coa c47h82n7o17p3s [cytosol]

203. SameRxns024
   lignocerate; tetracosanoic acid [mitochondrion] <=> lignoceric acid [cytosol]

204. SameRxns026
   nervonyl coa; (z)-tetracos-15-enoyl coa [mitochondrion] <=> nervonyl coenzyme a [cytosol]

205. SameRxns029
   tetracosapentaenoyl coenzyme a, n-3 [mitochondrion] <=> tetracosapentaenoyl coenzyme a, n-3 [cytosol]

206. SameRxns032
   octadecanoate (n-c18:0) [mitochondrion] <=> octadecanoate (n-c18:0) [extracellular space]

207. SameRxns033
   arachidate [mitochondrion] <=> arachidic acid [extracellular space]

208. SameRxns088
   nmn c11h14n2o8p [mitochondrion] <=> nmn c11h14n2o8p [cytosol]

209. SameRxns090
   nicotinate d-ribonucleotide [mitochondrion] <=> nicotinate d-ribonucleotide [cytosol]

210. SameRxns091
   deamino-nad+ [mitochondrion] <=> deamino-nad+ [cytosol]

211. SameRxns100
   didp; 2'-deoxyinosine-5'-diphosphate(3-) [mitochondrion] <=> didp; 2'-deoxyinosine-5'-diphosphate(3-) [cytosol]

212. SameRxns101
   ditp(4-) [mitochondrion] <=> ditp(4-) [cytosol]

213. SameRxns102
   idp(3-) [mitochondrion] <=> idp c10h11n4o11p2 [cytosol]

214. 5,6,7,8-Tetrahydrofolate transport, diffusion, mitochondrial (THFtm)
   5,6,7,8-tetrahydrofolate [cytosol] <=> 5,6,7,8-tetrahydrofolate [mitochondrion]

215. thymd transport (THYMDtm)
   thymidine c10h14n2o5 [cytosol] <=> thymidine c10h14n2o5 [mitochondrion]
   Genes: LOC100754792

216. Uridine facilitated transport in mitochondria (Uritm)
   uridine [cytosol] <=> uridine [mitochondrion]
   Genes: LOC100754792

217. UTP diffusion in mitochondrion (UTPtm)
   Uridine 5'-triphosphate [cytosol] <=> Uridine 5'-triphosphate [mitochondrion]
   Genes: Slc25a36

218. transport of ubiquinone into mitochondria (q10tm)
   ubiquinone-10 [cytosol] <=> ubiquinone-10 [mitochondrion]

219. Postulated transport reaction (r0926)
   3-phospho-d-glycerate [mitochondrion] => 3-phospho-d-glycerate [cytosol]

220. Folate facilitated diffusion, mitochondrial (r0962)
   folate [cytosol] => folate [mitochondrion]
   Genes: Slc25a32

221. Facilitated diffusion (r0973)
   pantetheine [mitochondrion] <=> pantetheine [cytosol]

222. Tyrosine Vesicular transport (r1078)
   l-tyrosine [cytosol] => l-tyrosine [mitochondrion]

223. Transport reaction (r1435)
   l-serine [cytosol] <=> l-serine [mitochondrion]

224. Transport reaction (r1437)
   l-cysteine [cytosol] => l-cysteine [mitochondrion]

225. Transport reaction (r1455)
   proton [cytosol] + l-phenylalanine [cytosol] => proton [mitochondrion] + l-phenylalanine [mitochondrion]

226. Transport of trans-vaccenate, mitochondrial (VACC)
   trans-vaccenate [peroxisome] <=> trans-vaccenate [mitochondrion]

227. Transport of cervonic acid, mitochondrial (CRVNC)
   cervonic acid, c22:6 n-3 [peroxisome] <=> cervonic acid, c22:6 n-3 [mitochondrion]

228. Transport of c8:1fatty acyl-carnitine, mitochondrial (C184CRN)
   c8:1fatty acyl-carnitine, derived from c18:4 [peroxisome] <=> c8:1fatty acyl-carnitine, derived from c18:4 [mitochondrion]

229. HMR 8505 (HMR_8505)
   (s)-lactaldehyde [cytosol] <=> (s)-lactaldehyde [mitochondrion]

230. HMR 8510 (HMR_8510)
   (r)-s-lactoylglutathionate(1-) [cytosol] <=> (r)-s-lactoylglutathionate(1-) [mitochondrion]

231. HMR_8562
   indole 3 acetaldehyde c10h9no [cytosol] <=> indole 3 acetaldehyde c10h9no [mitochondrion]

232. Transport of Phosphatidyl Glycerol Phosphate, Mitochondrial (PGP_cho_tm)
   phosphatidyl glycerol phosphate [mitochondrion] <=> phosphatidyl glycerol phosphate [cytosol]

233. Transport of Phosphatidylglycerol, Endoplasmatic Reticulum (PGLYCtm)
   phosphatidylglycerol(1-) [mitochondrion] <=> phosphatidylglycerol(1-) [cytosol]

234. HMR 0587 (HMR_0587)
   cardiolipin [cytosol] <=> cardiolipin [mitochondrion]

235. cysteinesulfinate-aspartate mitochondrial shuttle (3SALAASPm)
   l-aspartate(1-) [cytosol] + 3-sulfino-l-alanine [mitochondrion] <=> l-aspartate(1-) [mitochondrion] + 3-sulfino-l-alanine [cytosol]
   Genes: Slc25a13 or Slc25a12

236. aspartate-glutamate mitochondrial shuttle (ASPGLUm)
   proton [cytosol] + l-aspartate(1-) [mitochondrion] + l-glutamate(1-) [cytosol] <=> l-aspartate(1-) [cytosol] + proton [mitochondrion] + l-glutamate(1-) [mitochondrion]
   Genes: Slc25a12 or Slc25a13

237. L-glutamate reversible transport via proton symport, mitochondrial (GLUt2m)
   proton [cytosol] + l-glutamate(1-) [cytosol] <=> proton [mitochondrion] + l-glutamate(1-) [mitochondrion]
   Genes: Slc25a18 or Slc25a22

238. Facilitated diffusion (r0911)
   l-glutamate(1-) [mitochondrion] + l-proline [cytosol] <=> l-glutamate(1-) [cytosol] + l-proline [mitochondrion]

239. HMR 3864 (HMR_3864)
   proton [cytosol] + l-glutamate(1-) [cytosol] + 3-sulfino-l-alanine [mitochondrion] => proton [mitochondrion] + l-glutamate(1-) [mitochondrion] + 3-sulfino-l-alanine [cytosol]
   Genes: Slc25a13 or Slc25a12

240. dADP transport via dCDP antiport (DNDPt10m)
   dadp c10h12n5o9p2 [cytosol] + dcdp c9h12n3o10p2 [mitochondrion] <=> dadp c10h12n5o9p2 [mitochondrion] + dcdp c9h12n3o10p2 [cytosol]
   Genes: Slc25a19

241. dADP transport via dGDP antiport (DNDPt11m)
   dadp c10h12n5o9p2 [cytosol] + dgdp c10h12n5o10p2 [mitochondrion] <=> dgdp c10h12n5o10p2 [cytosol] + dadp c10h12n5o9p2 [mitochondrion]
   Genes: Slc25a19

242. dUTP transport via dADP antiport (DNDPt40m)
   dadp c10h12n5o9p2 [mitochondrion] + dutp c9h11n2o14p3 [cytosol] => dadp c10h12n5o9p2 [cytosol] + dutp c9h11n2o14p3 [mitochondrion]
   Genes: Slc25a19

243. dADP transport via ADP antiport (DNDPt12m)
   adp c10h12n5o10p2 [mitochondrion] + dadp c10h12n5o9p2 [cytosol] => adp c10h12n5o10p2 [cytosol] + dadp c10h12n5o9p2 [mitochondrion]
   Genes: Slc25a19

244. dTTP transport via dADP antiport (DNDPt49m)
   dadp c10h12n5o9p2 [mitochondrion] + dttp c10h13n2o14p3 [cytosol] => dadp c10h12n5o9p2 [cytosol] + dttp c10h13n2o14p3 [mitochondrion]
   Genes: Slc25a19

245. dADP transport via ATP antiport (DNDPt13m)
   atp c10h12n5o13p3 [mitochondrion] + dadp c10h12n5o9p2 [cytosol] => atp c10h12n5o13p3 [cytosol] + dadp c10h12n5o9p2 [mitochondrion]
   Genes: Slc25a19

246. dCTP transport via dADP antiport (DNDPt54m)
   dctp c9h12n3o13p3 [cytosol] + dadp c10h12n5o9p2 [mitochondrion] => dadp c10h12n5o9p2 [cytosol] + dctp c9h12n3o13p3 [mitochondrion]
   Genes: Slc25a19

247. dADP transport via dUDP antiport (DNDPt8m)
   dadp c10h12n5o9p2 [cytosol] + dudp c9h11n2o11p2 [mitochondrion] <=> dadp c10h12n5o9p2 [mitochondrion] + dudp c9h11n2o11p2 [cytosol]
   Genes: Slc25a19

248. dGTP transport via dADP antiport (DNDPt59m)
   dgtp c10h12n5o13p3 [cytosol] + dadp c10h12n5o9p2 [mitochondrion] => dadp c10h12n5o9p2 [cytosol] + dgtp c10h12n5o13p3 [mitochondrion]
   Genes: Slc25a19

249. dADP transport via dTDP antiport (DNDPt9m)
   dadp c10h12n5o9p2 [cytosol] + dtdp c10h13n2o11p2 [mitochondrion] <=> dadp c10h12n5o9p2 [mitochondrion] + dtdp c10h13n2o11p2 [cytosol]
   Genes: Slc25a19

250. dATP transport via dADP antiport (DNDPt7m)
   datp c10h12n5o12p3 [cytosol] + dadp c10h12n5o9p2 [mitochondrion] => dadp c10h12n5o9p2 [cytosol] + datp c10h12n5o12p3 [mitochondrion]
   Genes: Slc25a19

251. dUDP transport via dTDP antiport (DNDPt14m)
   dtdp c10h13n2o11p2 [mitochondrion] + dudp c9h11n2o11p2 [cytosol] <=> dtdp c10h13n2o11p2 [cytosol] + dudp c9h11n2o11p2 [mitochondrion]
   Genes: Slc25a19

252. dTDP transport via ATP antiport (DNDPt20m)
   atp c10h12n5o13p3 [mitochondrion] + dtdp c10h13n2o11p2 [cytosol] => atp c10h12n5o13p3 [cytosol] + dtdp c10h13n2o11p2 [mitochondrion]
   Genes: Slc25a19

253. dTDP transport via dGTP antiport (DNDPt23m)
   dgdp c10h12n5o10p2 [mitochondrion] + dtdp c10h13n2o11p2 [cytosol] <=> dgdp c10h12n5o10p2 [cytosol] + dtdp c10h13n2o11p2 [mitochondrion]
   Genes: Slc25a19

254. dUDP transport via dGDP antiport (DNDPt15m)
   dgdp c10h12n5o10p2 [mitochondrion] + dudp c9h11n2o11p2 [cytosol] <=> dgdp c10h12n5o10p2 [cytosol] + dudp c9h11n2o11p2 [mitochondrion]
   Genes: Slc25a19

255. dCDP transport via dGDP antiport (DNDPt28m)
   dcdp c9h12n3o10p2 [cytosol] + dgdp c10h12n5o10p2 [mitochondrion] <=> dgdp c10h12n5o10p2 [cytosol] + dcdp c9h12n3o10p2 [mitochondrion]
   Genes: Slc25a19

256. dUDP transport via dCDP antiport (DNDPt17m)
   dcdp c9h12n3o10p2 [mitochondrion] + dudp c9h11n2o11p2 [cytosol] <=> dcdp c9h12n3o10p2 [cytosol] + dudp c9h11n2o11p2 [mitochondrion]
   Genes: Slc25a19

257. dTDP transport via dCDP antiport (DNDPt25m)
   dcdp c9h12n3o10p2 [mitochondrion] + dtdp c10h13n2o11p2 [cytosol] <=> dcdp c9h12n3o10p2 [cytosol] + dtdp c10h13n2o11p2 [mitochondrion]
   Genes: Slc25a19

258. dCDP transport via ADP antiport (DNDPt30m)
   adp c10h12n5o10p2 [mitochondrion] + dcdp c9h12n3o10p2 [cytosol] => adp c10h12n5o10p2 [cytosol] + dcdp c9h12n3o10p2 [mitochondrion]
   Genes: Slc25a19

259. dATP transport via dCDP antiport (DNDPt3m)
   datp c10h12n5o12p3 [cytosol] + dcdp c9h12n3o10p2 [mitochondrion] => datp c10h12n5o12p3 [mitochondrion] + dcdp c9h12n3o10p2 [cytosol]
   Genes: Slc25a19

260. dCDP transport via ATP antiport (DNDPt31m)
   atp c10h12n5o13p3 [mitochondrion] + dcdp c9h12n3o10p2 [cytosol] => atp c10h12n5o13p3 [cytosol] + dcdp c9h12n3o10p2 [mitochondrion]
   Genes: Slc25a19

261. dUTP transport via dCDP antiport (DNDPt41m)
   dcdp c9h12n3o10p2 [mitochondrion] + dutp c9h11n2o14p3 [cytosol] => dcdp c9h12n3o10p2 [cytosol] + dutp c9h11n2o14p3 [mitochondrion]
   Genes: Slc25a19

262. dTTP transport via dCDP antiport (DNDPt50m)
   dcdp c9h12n3o10p2 [mitochondrion] + dttp c10h13n2o14p3 [cytosol] => dcdp c9h12n3o10p2 [cytosol] + dttp c10h13n2o14p3 [mitochondrion]
   Genes: Slc25a19

263. dCTP transport via dCDP antiport (DNDPt51m)
   dctp c9h12n3o13p3 [cytosol] + dcdp c9h12n3o10p2 [mitochondrion] => dctp c9h12n3o13p3 [mitochondrion] + dcdp c9h12n3o10p2 [cytosol]
   Genes: Slc25a19

264. dGTP transport via dCDP antiport (DNDPt63m)
   dgtp c10h12n5o13p3 [cytosol] + dcdp c9h12n3o10p2 [mitochondrion] => dgtp c10h12n5o13p3 [mitochondrion] + dcdp c9h12n3o10p2 [cytosol]
   Genes: Slc25a19

265. dUTP transport via dTDP antiport (DNDPt37m)
   dtdp c10h13n2o11p2 [mitochondrion] + dutp c9h11n2o14p3 [cytosol] => dtdp c10h13n2o11p2 [cytosol] + dutp c9h11n2o14p3 [mitochondrion]
   Genes: Slc25a19

266. dTDP transport via ADP antiport (DNDPt21m)
   adp c10h12n5o10p2 [mitochondrion] + dtdp c10h13n2o11p2 [cytosol] => adp c10h12n5o10p2 [cytosol] + dtdp c10h13n2o11p2 [mitochondrion]
   Genes: Slc25a19

267. dTTP transport via dTDP antiport (DNDPt47m)
   dtdp c10h13n2o11p2 [mitochondrion] + dttp c10h13n2o14p3 [cytosol] => dtdp c10h13n2o11p2 [cytosol] + dttp c10h13n2o14p3 [mitochondrion]
   Genes: Slc25a19

268. dATP transport via dTDP antiport (DNDPt5m)
   datp c10h12n5o12p3 [cytosol] + dtdp c10h13n2o11p2 [mitochondrion] => datp c10h12n5o12p3 [mitochondrion] + dtdp c10h13n2o11p2 [cytosol]
   Genes: Slc25a19

269. dGTP transport via dTDP antiport (DNDPt61m)
   dgtp c10h12n5o13p3 [cytosol] + dtdp c10h13n2o11p2 [mitochondrion] => dgtp c10h12n5o13p3 [mitochondrion] + dtdp c10h13n2o11p2 [cytosol]
   Genes: Slc25a19

270. dUTP transport via dUDP antiport (DNDPt38m)
   dudp c9h11n2o11p2 [mitochondrion] + dutp c9h11n2o14p3 [cytosol] => dudp c9h11n2o11p2 [cytosol] + dutp c9h11n2o14p3 [mitochondrion]
   Genes: Slc25a19

271. dUDP transport via ADP antiport (DNDPt18m)
   adp c10h12n5o10p2 [mitochondrion] + dudp c9h11n2o11p2 [cytosol] => adp c10h12n5o10p2 [cytosol] + dudp c9h11n2o11p2 [mitochondrion]
   Genes: Slc25a19

272. dTTP transport via dUDP antiport (DNDPt46m)
   dudp c9h11n2o11p2 [mitochondrion] + dttp c10h13n2o14p3 [cytosol] => dudp c9h11n2o11p2 [cytosol] + dttp c10h13n2o14p3 [mitochondrion]
   Genes: Slc25a19

273. dUDP transport via ATP antiport (DNDPt19m)
   atp c10h12n5o13p3 [mitochondrion] + dudp c9h11n2o11p2 [cytosol] => atp c10h12n5o13p3 [cytosol] + dudp c9h11n2o11p2 [mitochondrion]
   Genes: Slc25a19

274. dATP transport via dUDP antiport (DNDPt4m)
   datp c10h12n5o12p3 [cytosol] + dudp c9h11n2o11p2 [mitochondrion] => datp c10h12n5o12p3 [mitochondrion] + dudp c9h11n2o11p2 [cytosol]
   Genes: Slc25a19

275. dCTP transport via dUDP antiport (DNDPt52m)
   dctp c9h12n3o13p3 [cytosol] + dudp c9h11n2o11p2 [mitochondrion] => dctp c9h12n3o13p3 [mitochondrion] + dudp c9h11n2o11p2 [cytosol]
   Genes: Slc25a19

276. dGTP transport via dUDP antiport (DNDPt60m)
   dgtp c10h12n5o13p3 [cytosol] + dudp c9h11n2o11p2 [mitochondrion] => dgtp c10h12n5o13p3 [mitochondrion] + dudp c9h11n2o11p2 [cytosol]
   Genes: Slc25a19

277. dGDP transport via ATP antiport (DNDPt32m)
   atp c10h12n5o13p3 [mitochondrion] + dgdp c10h12n5o10p2 [cytosol] => atp c10h12n5o13p3 [cytosol] + dgdp c10h12n5o10p2 [mitochondrion]
   Genes: Slc25a19

278. dUTP transport via dGDP antiport (DNDPt39m)
   dgdp c10h12n5o10p2 [mitochondrion] + dutp c9h11n2o14p3 [cytosol] => dgdp c10h12n5o10p2 [cytosol] + dutp c9h11n2o14p3 [mitochondrion]
   Genes: Slc25a19

279. Mitochondrial Carrier (MC) TCDB:2.A.29.16.1 (r2425)
   adp c10h12n5o10p2 [mitochondrion] + dgdp c10h12n5o10p2 [cytosol] => adp c10h12n5o10p2 [cytosol] + dgdp c10h12n5o10p2 [mitochondrion]
   Genes: Slc25a19

280. dTTP transport via dGDP antiport (DNDPt48m)
   dgdp c10h12n5o10p2 [mitochondrion] + dttp c10h13n2o14p3 [cytosol] => dgdp c10h12n5o10p2 [cytosol] + dttp c10h13n2o14p3 [mitochondrion]
   Genes: Slc25a19

281. dCTP transport via dGDP antiport (DNDPt53m)
   dctp c9h12n3o13p3 [cytosol] + dgdp c10h12n5o10p2 [mitochondrion] => dgdp c10h12n5o10p2 [cytosol] + dctp c9h12n3o13p3 [mitochondrion]
   Genes: Slc25a19

282. dGTP transport via dGDP antiport (DNDPt62m)
   dgtp c10h12n5o13p3 [cytosol] + dgdp c10h12n5o10p2 [mitochondrion] => dgdp c10h12n5o10p2 [cytosol] + dgtp c10h12n5o13p3 [mitochondrion]
   Genes: Slc25a19

283. dATP transport via dGDP antiport (DNDPt6m)
   datp c10h12n5o12p3 [cytosol] + dgdp c10h12n5o10p2 [mitochondrion] => dgdp c10h12n5o10p2 [cytosol] + datp c10h12n5o12p3 [mitochondrion]
   Genes: Slc25a19

284. HMR_2116
   proton [cytosol] + calciol; (+)-vitamin d3 [cytosol] <=> proton [mitochondrion] + calciol; (+)-vitamin d3 [mitochondrion]
   Genes: Fosl1

285. Vitamin D3 transport from mitochondria (VITD3tm)
   calciol; (+)-vitamin d3 [mitochondrion] <=> calciol; (+)-vitamin d3 [cytosol]
   Genes: Fosl1

286. TCDB:2.A.1.13.5 TCDB:2.A.1.13.1 (r1155)
   proton [cytosol] + 2-oxobutanoate [cytosol] => proton [mitochondrion] + 2-oxobutanoate [mitochondrion]
   Genes: Slc16a7 or Slc16a1

287. TCDB:2.A.1.13.5 TCDB:2.A.1.13.1 (r1454)
   proton [cytosol] + 2-oxobutanoate [mitochondrion] => proton [mitochondrion] + 2-oxobutanoate [cytosol]
   Genes: Slc16a7 or Slc16a1